One subsystem of 380_genome (pavan-kumar-s/community_modelling), a genome-scale metabolic model of an organism or community that the file does not name: 11 reactions and 13 genes.

1. cytochrome-c reductase (menaquinol 7: 3 protons), EC 7.1.1.8, 1.10.2.2
   H+ [cytosol] + 2 Cytochrome c3+ [cytosol] + mql7 [cytosol] ⇌ 2 Cytochrome c2+ [cytosol] + 3 H+ [extracellular space] + Menaquinone 7 [cytosol]
   Genes: NODE_6_132999_134186 and NODE_9_65631_67019

2. ubiquinol---cytochrome-c reductase, EC 7.1.1.8, 1.10.2.2
   2 Cytochrome c3+ [extracellular space] + Ubiquinol-8 [extracellular space] → 2 H+ [cytosol] + 2 Cytochrome c2+ [extracellular space] + Ubiquinone-8 [extracellular space]
   Genes: NODE_6_132999_134186 and NODE_9_65631_67019

3. cytochrome-c reductase (ubiquinol8: 4 protons translocated), EC 7.1.1.8, 1.10.2.2
   2 Cytochrome c3+ [cytosol] + Ubiquinol-8 [cytosol] → 2 Cytochrome c2+ [cytosol] + 2 H+ [extracellular space] + Ubiquinone-8 [cytosol]
   Genes: NODE_6_132999_134186 and NODE_9_65631_67019

4. Ubiquinol:ferricytochrome-c oxidoreductase, EC 7.1.1.8, 1.10.2.2
   2 Cytochrome c3+ + QH2 → 2 H+ + 2 Cytochrome c2+ + Q  (cytosol)
   Genes: NODE_6_132999_134186 and NODE_9_65631_67019

5. NADH:ubiquinone oxidoreductase, EC 7.1.1.2, 1.6.5.3
   H+ + NADH + Q → NAD + QH2  (cytosol)
   Genes: (NODE_1_781727_780069 or NODE_1_783185_782064 or NODE_17_62169_60373 or NODE_27_1799_3469 or NODE_6_212990_214600) and NODE_1_786408_784909 and (NODE_17_60354_58678 or NODE_27_3488_5224 or NODE_4_368363_367248 or NODE_6_216054_217820) and NODE_17_62728_62261

6. fumarate reductase, EC 1.3.5.1
   Fumarate + Menaquinol 8 → Succinate + Menaquinone 8  (cytosol)

7. fumarate reductase complex (i.e. FRD, involved in anaerobic respiration, repressed in aerobic respiration), EC 1.3.5.1
   Succinate + Ubiquinone-8 → Fumarate + Ubiquinol-8  (cytosol)

8. fumarate reductase, EC 1.3.5.1
   Fumarate + 2-Demethylmenaquinol 8 → Succinate + 2-Demethylmenaquinone 8  (cytosol)

9. Succinic dehydrogenase, EC 1.3.5.1
   Succinate + Ubiquinone-6 → Fumarate + Ubiquinol-6  (cytosol)

10. succinate dehydrogenase (menaquinol 7:0 proton), EC 1.3.5.1
   Fumarate [cytosol] + mql7 [extracellular space] ⇌ Succinate [cytosol] + Menaquinone 7 [extracellular space]

11. succinate dehydrogenase (methylmenaquinol 7: 0proton), EC 1.3.5.1
   Fumarate [cytosol] + methymenaquinol 7 [extracellular space] → Succinate [cytosol] + methylmenaquinone 7 [extracellular space]

Subsystem: aerobic respiration II (cytochrome c) (yeast)